One subsystem of AGORA2 Shigella flexneri K 218, a genome-scale metabolic model of Shigella flexneri K 218, version 2.01: 24 reactions and 17 genes.

- 2-Octaprenyl-3-methyl-6-methoxy-1,4-benzoquinone + NADPH + O2 -> H2O + NADP+ + 2-Octaprenyl-3-methyl-5-hydroxy-6-methoxy-1,4-benzoquinone in the cytosol. oxidoreductase (EC 1.14.13.-), encoded by 766146.3.1011_16.peg. MetaNetX MNXR60025.
- S-Adenosyl-L-methionine + 2-Octaprenyl-3-methyl-5-hydroxy-6-methoxy-1,4-benzoquinone <-> S-Adenosyl-L-homocysteine + Ubiquinone-8 in the cytosol. 3-demethylubiquinone-9 3-o-methyltransferase (EC 2.1.1.64), encoded by 766146.3.3293_11.peg or 766146.3.3293_11.peg. MetaNetX MNXR85363.
- 2-Demethylmenaquinone 8 + S-Adenosyl-L-methionine <-> S-Adenosyl-L-homocysteine + H+ + Menaquinone 8 in the cytosol. S-adenosylmethione:2-demthylmenaquinone methyltransferase (menaquinone 8), encoded by 766146.3.4720.peg. MetaNetX MNXR68360.
- 2-Demethylmenaquinol 8 + S-Adenosyl-L-methionine -> S-Adenosyl-L-homocysteine + H+ + Menaquinol 8 in the cytosol. S-adenosylmethione:2-demthylmenaquinole methyltransferase (menaquinone 8) (EC 2.1.1.163), no gene assigned. MetaNetX MNXR710.
- chorismate -> 4-hydroxybenzoate + Pyruvate in the cytosol. Chorismate pyruvate lyase (EC 4.1.3.40), encoded by 766146.3.4406_1.peg. MetaNetX MNXR1161.
- 4-hydroxybenzoate + all-trans-Octaprenyl diphosphate -> 3-Octaprenyl-4-hydroxybenzoate + Diphosphate in the cytosol. Hydroxybenzoate octaprenyltransferase (EC 2.5.1.39), encoded by 766146.3.4407_4.peg. MetaNetX MNXR55621.
- 3-Octaprenyl-4-hydroxybenzoate + H+ -> 2-Octaprenylphenol + CO2 in the cytosol. Octaprenyl-hydroxybenzoate decarboxylase (EC 4.1.1.-), encoded by 766146.3.4711_6.peg. MetaNetX MNXR3978.
- 2-Octaprenylphenol + H+ + NADPH + O2 -> 2-Octaprenyl-6-hydroxyphenol + H2O + NADP+ in the cytosol. R04987 (EC 1.14.13.-), encoded by 766146.3.3971.peg. MetaNetX MNXR15867.
- 2-Octaprenyl-6-hydroxyphenol + S-Adenosyl-L-methionine -> 2-Octaprenyl-6-methoxyphenol + S-Adenosyl-L-homocysteine + H+ in the cytosol. 2-octaprenyl-6-hydroxyphenol methylase (EC 2.1.1.222, 2.1.1.64), encoded by 766146.3.3293_11.peg or 766146.3.3293_11.peg. MetaNetX MNXR3953.
- 2-Octaprenyl-6-methoxyphenol + O2 -> 2-Octaprenyl-6-methoxy-1,4-benzoquinone + H2O in the cytosol. 2-octaprenyl-6-methoxyphenol hydroxylase (EC 1.14.13.-), encoded by 766146.3.3972.peg. MetaNetX MNXR80794.
- 2-Octaprenyl-6-methoxyphenol + 2 ATP + 3 H2O + NAD+ -> 2-Octaprenyl-6-methoxy-1,4-benzoquinol + 2 ADP + 3 H+ + NADH + 2 phosphate in the cytosol. 2-octaprenyl-6-methoxyphenol hydroxylase (anaerobic) (EC 1.14.13.-), no gene assigned.
- 2-Octaprenyl-6-methoxy-1,4-benzoquinol + S-Adenosyl-L-methionine -> 2-Octaprenyl-3-methyl-6-methoxy- 1,4-benzoquinol + S-Adenosyl-L-homocysteine + H+ in the cytosol. 2-Octaprenyl-6-methoxy-benzoquinol methylase (EC 2.1.1.201), no gene assigned. MetaNetX MNXR69584.
- 2-Octaprenyl-3-methyl-6-methoxy- 1,4-benzoquinol + 2 ATP + 3 H2O + NAD+ -> 2-Octaprenyl-3-methyl-5-hydroxy-6-methoxy-1,4-benzoquinol + 2 ADP + 3 H+ + NADH + 2 phosphate in the cytosol. 2-Octaprenyl-3-methyl-6-methoxy-1,4-benzoquinol hydroxylase (anaerobic) (EC 1.14.13.-), no gene assigned. MetaNetX MNXR69587.
- 2-Octaprenyl-3-methyl-5-hydroxy-6-methoxy-1,4-benzoquinol + S-Adenosyl-L-methionine -> S-Adenosyl-L-homocysteine + H+ + Ubiquinol-8 in the cytosol. 3-Dimethylubiquinonol 3-methyltransferase (EC 2.1.1.64), no gene assigned. MetaNetX MNXR1632.
- 2-Octaprenylphenol + 2 ATP + 3 H2O + NAD+ -> 2-Octaprenyl-6-hydroxyphenol + 2 ADP + 3 H+ + NADH + 2 phosphate in the cytosol. 2-Octaprenylphenol hydroxylase (anaerobic), no gene assigned. MetaNetX MNXR3981.
- chorismate <-> Isochorismate in the cytosol. isochorismate synthase (EC 5.4.99.6), encoded by 766146.3.3334.peg. MetaNetX MNXR3070.
- 2-Oxoglutarate + H+ + Isochorismate -> 2-Succinyl-5-enolpyruvyl-6-hydroxy-3-cyclohexene-1-carboxylate + CO2 in the cytosol. 2-succinyl-5-enolpyruvyl-6-hydroxy-3-cyclohexene-1-carboxylic-acid synthase (EC 2.2.1.9), encoded by 766146.3.3333.peg. MetaNetX MNXR57284.
- 2-Succinyl-5-enolpyruvyl-6-hydroxy-3-cyclohexene-1-carboxylate -> 2-Succinyl-6-hydroxy-2,4-cyclohexadiene-1-carboxylate + Pyruvate in the cytosol. 2-succinyl-6-hydroxy-2,4-cyclohexadiene-1-carboxylate synthase (EC 4.2.99.20), encoded by 766146.3.3332.peg. MetaNetX MNXR57288.
- 2-Succinyl-6-hydroxy-2,4-cyclohexadiene-1-carboxylate -> H2O + o-Succinylbenzoate in the cytosol. O-succinylbenzoate-CoA synthase (EC 4.2.1.-), encoded by 766146.3.3330.peg. MetaNetX MNXR4945.
- ATP + CoA + o-Succinylbenzoate -> AMP + Diphosphate + O-Succinylbenzoyl-CoA in the cytosol. o-succinylbenzoate-CoA ligase (EC 6.2.1.26), encoded by 766146.3.3329.peg. MetaNetX MNXR4944.
- H+ + O-Succinylbenzoyl-CoA -> 1,4-Dihydroxy-2-naphthoyl-CoA + H2O in the cytosol. 1,4-dihydroxy-2-naphthoyl-CoA synthase, encoded by SFK218_RS16425.
- 1,4-Dihydroxy-2-naphthoyl-CoA + H2O -> CoA + 1,4-Dihydroxy-2-naphthoate + H+ in the cytosol. 1,4-dihydroxy-2-naphthoyl-CoA hydrolase, encoded by 766146.3.2679.peg.
- 1,4-Dihydroxy-2-naphthoate + all-trans-Octaprenyl diphosphate -> 2-Demethylmenaquinone 8 + CO2 + H+ + Diphosphate in the cytosol. 1,4-dihydroxy-2-naphthoate octaprenyltransferase, encoded by 766146.3.4595.peg.
- O-Succinylbenzoyl-CoA -> CoA + 1,4-Dihydroxy-2-naphthoate in the cytosol. naphthoate synthase (EC 4.1.3.36), encoded by 766146.3.3331.peg. MetaNetX MNXR3857.

Genes: 766146.3.1011_16.peg, 766146.3.3972.peg, 766146.3.4720.peg, 766146.3.4406_1.peg, 766146.3.4595.peg, SFK218_RS16425, 766146.3.3293_11.peg, 766146.3.4407_4.peg, 766146.3.3334.peg, 766146.3.2679.peg, 766146.3.3971.peg, 766146.3.3331.peg, 766146.3.4711_6.peg, 766146.3.3333.peg, 766146.3.3332.peg, 766146.3.3329.peg, 766146.3.3330.peg

Subsystem: Ubiquinone and other terpenoid-quinone biosynthesis